173675.0 (lanl/friendlyNets): Phenylalanine, tyrosine and tryptophan biosynthesis
Organism: Sphingopyxis witflariensis
19 reactions and 16 genes.
The model file names no subsystems; reactions are grouped by the subsystem or pathway that their identifiers have in BiGG, VMH, KEGG or MetaCyc, so a group may be only a fragment of its pathway.

1. ATP:shikimate 3-phosphotransferase, EC 2.7.1.71
   Shikimate + ATP => 3-phosphoshikimate + ADP + H+  (cytosol)
   Genes: WP_088473466.1

2. Phosphoenolpyruvate:3-phosphoshikimate 5-O-(1-carboxyvinyl)-transferase, EC 2.5.1.19
   Phosphoenolpyruvate + 3-phosphoshikimate <=> Phosphate + 5-O--1-Carboxyvinyl-3-phosphoshikimate  (cytosol)
   Genes: WP_088470955.1 or WP_088473585.1

3. 5-O-(1-Carboxyvinyl)-3-phosphoshikimate phosphate-lyase (chorismate-forming), EC 4.2.3.5
   5-O--1-Carboxyvinyl-3-phosphoshikimate => Phosphate + Chorismate  (cytosol)
   Genes: WP_088472995.1

4. Chorismate pyruvate-lyase (amino-accepting), EC 4.1.3.27
   Chorismate + L-Glutamine => Anthranilate + Pyruvate + L-Glutamate + H+  (cytosol)
   Genes: WP_237245794.1 and WP_088471287.1

5. N-(5-Phospho-D-ribosyl)anthranilate:pyrophosphate phosphoribosyl-transferase, EC 2.4.2.18
   Anthranilate + PRPP => PPi + H+ + N-5-phosphoribosyl-anthranilate  (cytosol)
   Genes: WP_088471288.1

6. N-(5-Phospho-beta-D-ribosyl)anthranilate ketol-isomerase, EC 5.3.1.24
   N-5-phosphoribosyl-anthranilate <=> 1-(2-carboxyphenylamino)-1-deoxyribulose 5-phosphate  (cytosol)
   Genes: WP_088471128.1

7. 1-(2-Carboxyphenylamino)-1-deoxy-D-ribulose-5-phosphate carboxy-lyase(cyclizing), EC 4.1.1.48
   H+ + 1-(2-carboxyphenylamino)-1-deoxyribulose 5-phosphate => H2O + CO2 + Indoleglycerol phosphate  (cytosol)
   Genes: WP_088471289.1

8. (1S,2R)-1-C-(indol-3-yl)glycerol 3-phosphate D-glyceraldehyde-3-phosphate-lyase, EC 4.1.2.8, 4.2.1.20
   Indoleglycerol phosphate <=> Glyceraldehyde3-phosphate + indol  (cytosol)
   Genes: WP_088471129.1 and WP_088471131.1

9. L-serine hydro-lyase (adding indole; L-tryptophan-forming), EC 4.2.1.122, 4.2.1.20
   L-Serine + indol => L-Tryptophan + H2O  (cytosol)
   Genes: WP_088471129.1 and WP_088471131.1

10. Chorismate pyruvatemutase, EC 5.4.99.5
   Chorismate => Prephenate  (cytosol)
   Genes: WP_088474419.1

11. Prephenate:NAD+ oxidoreductase(decarboxylating), EC 1.3.1.12
   Prephenate + NAD => p-hydroxyphenylpyruvate + NADH + CO2  (cytosol)
   Genes: WP_088470955.1 or WP_088473585.1

12. Prephenate:NADP+ oxidoreductase(decarboxylating), EC 1.3.1.13
   NADP + Prephenate => NADPH + CO2 + p-hydroxyphenylpyruvate  (cytosol)
   Genes: WP_088473585.1

13. prephenate hydro-lyase (decarboxylating; phenylpyruvate-forming), EC 4.2.1.51, 4.2.1.91
   H+ + Prephenate => H2O + CO2 + Phenylpyruvate  (cytosol)
   Genes: WP_088474419.1

14. chorismate pyruvate-lyase (amino-accepting; anthranilate-forming), EC 4.1.3.27
   NH3 + Chorismate => H2O + Pyruvate + H+ + Anthranilate  (cytosol)
   Genes: WP_237245794.1 and WP_088471287.1

15. Shikimate:NADP+ 3-oxidoreductase, EC 1.1.1.25, 1.1.1.282
   NADP + Shikimate <=> 3-Dehydroshikimate + NADPH + H+  (cytosol)
   Genes: WP_088473623.1

16. Phosphoenolpyruvate:D-erythrose-4-phosphate C-(1-carboxyvinyl)transferase (phosphate hydrolysing, 2-carboxy-2-oxoethyl-forming), EC 2.5.1.54, 4.1.2.15
   H2O + Phosphoenolpyruvate + D-Erythrose4-phosphate => Phosphate + DAHP  (cytosol)
   Genes: WP_088472665.1

17. 2-Dehydro-3-deoxy-D-arabino-heptonate 7-phosphate phosphate-lyase (cyclyzing), EC 4.2.3.4
   DAHP => 5-Dehydroquinate + Phosphate  (cytosol)
   Genes: WP_088473467.1

18. 3-Dehydroquinate hydro-lyase, EC 4.2.1.10
   5-Dehydroquinate => H2O + 3-Dehydroshikimate  (cytosol)
   Genes: WP_088471549.1

19. L-arogenate:NAD+ oxidoreductase, EC 1.3.1.43, 1.3.1.79
   Pretyrosine + NAD => NADH + CO2 + L-Tyrosine  (cytosol)
   Genes: WP_088473585.1

Genes: WP_088471129.1, WP_088471131.1, WP_088473466.1, WP_088470955.1, WP_088473585.1, WP_088473467.1, WP_237245794.1, WP_088471287.1, WP_088474419.1, WP_088473623.1, WP_088472995.1, WP_088471128.1, WP_088471288.1, WP_088471549.1, WP_088472665.1, WP_088471289.1